Path2Models BMID000000141815: Valine, leucine and isoleucine biosynthesis
Organism: Methanothermococcus okinawensis (strain DSM 14208 / JCM 11175 / IH1)
24 reactions and 24 genes.
The model assigns no subsystems; reactions are grouped by the KEGG pathway of their KEGG reaction, so a group may be only a fragment of its pathway. Arrows are two-way because the pipeline did not curate directions.

1. R03898, EC 4.2.1.35
   H2O + citraconate(2-) ⇌ D-erythro-3-methylmalate(2-)  (intracellular)
   Genes: METOK_RS00595 or leuC

2. (2R,3S)-3-methylmalate:NAD+ oxidoreductase, EC 1.1.1.85, 1.1.1.n5
   NADH(2-) + CO(2) + 2-oxobutanoate ⇌ D-erythro-3-methylmalate(2-) + NAD(+)  (intracellular)
   Genes: METOK_RS04070

3. 3-Isopropylmalate:NAD+ oxidoreductase, EC 1.1.1.85
   H(+) + NADH(2-) + (2S)-2-isopropyl-3-oxosuccinate(2-) ⇌ NAD(+) + (2R,3S)-3-isopropylmalate(2-)  (intracellular)
   Genes: METOK_RS04070 or MetaCyc_GHB9_827_MONOMER

4. 3-Isopropylmalate hydro-lyase, EC 4.2.1.33
   (2R,3S)-3-isopropylmalate(2-) ⇌ 2-isopropylmaleate(2-) + H2O  (intracellular)
   Genes: METOK_RS00595 or leuC or MetaCyc_GHB9_62_MONOMER

5. 2-Isopropylmalate hydro-lyase, EC 4.2.1.33
   (2S)-2-isopropylmalate(2-) ⇌ 2-isopropylmaleate(2-) + H2O  (intracellular)
   Genes: METOK_RS00595 or leuC or MetaCyc_GHB9_62_MONOMER

6. L-leucine:NAD+ oxidoreductase (deaminating), EC 1.4.1.9
   H(+) + NADH(2-) + NH4(+) + 4-methyl-2-oxopentanoate ⇌ L-leucine zwitterion + H2O + NAD(+)  (intracellular)
   Genes: ilvE

7. L-Leucine:2-oxoglutarate aminotransferase, EC 2.6.1.42, 2.6.1.6, 2.6.1.67
   4-methyl-2-oxopentanoate + L-glutamate ⇌ L-leucine zwitterion + 2-oxoglutarate  (intracellular)
   Genes: ilvE or MetaCyc_GHB9_876_MONOMER

8. L-Valine:2-oxoglutarate aminotransferase, EC 2.6.1.42, 2.6.1.6
   3-methyl-2-oxobutanoate + L-glutamate ⇌ L-valine zwitterion + 2-oxoglutarate  (intracellular)
   Genes: ilvE or MetaCyc_GHB9_876_MONOMER

9. L-Isoleucine:2-oxoglutarate aminotransferase, EC 2.6.1.42, 2.6.1.67
   2-oxoglutarate + L-isoleucine zwitterion ⇌ (S)-3-methyl-2-oxovalerate + L-glutamate  (intracellular)
   Genes: ilvE or MetaCyc_GHB9_876_MONOMER

10. (R)-2,3-Dihydroxy-3-methylpentanoate hydro-lyase, EC 4.2.1.9
   H2O + (S)-3-methyl-2-oxovalerate ⇌ (2R,3R)-2,3-dihydroxy-3-methylpentanoate  (intracellular)
   Genes: ilvD or MetaCyc_GHB9_285_MONOMER

11. (R)-2,3-Dihydroxy-3-methylpentanoate:NADP+ oxidoreductase (isomerizing), EC 1.1.1.86
   H(+) + (R)-3-hydroxy-3-methyl-2-oxopentanoate + NADPH ⇌ (2R,3R)-2,3-dihydroxy-3-methylpentanoate + NADP(+)  (intracellular)
   Genes: ilvC

12. (R)-2,3-Dihydroxy-3-methylbutanoate:NADP+ oxidoreductase (isomerizing), EC 1.1.1.86
   H(+) + 3-hydroxy-3-methyl-2-oxobutanoate + NADPH ⇌ NADP(+) + 2,3-dihydroxy-3-methylbutanoate  (intracellular)
   Genes: ilvC

13. 2,3-Dihydroxy-3-methylbutanoate hydro-lyase, EC 4.2.1.9
   2,3-dihydroxy-3-methylbutanoate ⇌ H2O + 3-methyl-2-oxobutanoate  (intracellular)
   Genes: ilvD or MetaCyc_GHB9_285_MONOMER

14. acetyl-CoA:3-methyl-2-oxobutanoate C-acetyltransferase (thioester-hydrolysing, carboxymethyl-forming), EC 2.3.3.13, 4.1.3.12
   H2O + acetyl-CoA(4-) + 3-methyl-2-oxobutanoate ⇌ H(+) + CoA + (2S)-2-isopropylmalate(2-)  (intracellular)
   Genes: METOK_RS06885 or MetaCyc_GHB9_1393_MONOMER

15. L-Valine:pyruvate aminotransferase, EC 2.6.1.66
   3-methyl-2-oxobutanoate + L-alanine zwitterion ⇌ L-valine zwitterion + pyruvate  (intracellular)
   Genes: ilvE

16. R07399, EC 2.3.1.182
   H2O + acetyl-CoA(4-) + pyruvate ⇌ H(+) + CoA + D-citramalate(2-)  (intracellular)
   Genes: METOK_RS07425 or MetaCyc_GHB9_660_MONOMER or MetaCyc_GHB9_1393_MONOMER or MetaCyc_GHB9_1501_MONOMER

17. (R)-2-Methylmalate hydro-lyase, EC 4.2.1.35
   H2O + citraconate(2-) ⇌ D-citramalate(2-)  (intracellular)
   Genes: METOK_RS00595 or leuC or MetaCyc_GHB9_121_MONOMER or MetaCyc_GHB9_240_MONOMER or MetaCyc_GHB9_577_MONOMER

18. pyruvate:2-oxobutanoate acetaldehydetransferase (decarboxylating), EC 2.2.1.6, 4.1.3.18
   H(+) + 2-oxobutanoate + pyruvate ⇌ (S)-2-hydroxy-2-ethyl-3-oxobutanoate + CO(2)  (intracellular)
   Genes: METOK_RS01215 or ilvN or METOK_RS08175 or MetaCyc_GHB9_248_MONOMER or MetaCyc_GHB9_249_MONOMER or MetaCyc_GHB9_1654_MONOMER

19. (S)-2-Aceto-2-hydroxybutanoate:NADP+ oxidoreductase (isomerizing), EC 1.1.1.86, 5.4.99.3
   (S)-2-hydroxy-2-ethyl-3-oxobutanoate ⇌ (R)-3-hydroxy-3-methyl-2-oxopentanoate  (intracellular)
   Genes: ilvC

20. pyruvate:pyruvate acetaldehydetransferase (decarboxylating), EC 2.2.1.6, 4.1.3.18
   H(+) + 2 pyruvate ⇌ CO(2) + 2-acetyllactate  (intracellular)
   Genes: METOK_RS01215 or ilvN or METOK_RS08175 or MetaCyc_GHB9_248_MONOMER or MetaCyc_GHB9_249_MONOMER or MetaCyc_GHB9_1654_MONOMER

21. 2-Acetolactate methylmutase, EC 1.1.1.86, 5.4.99.3
   3-hydroxy-3-methyl-2-oxobutanoate ⇌ 2-acetyllactate  (intracellular)
   Genes: ilvC

22. R01652, EC 1.1.1.85
   H(+) + (2S)-2-isopropyl-3-oxosuccinate(2-) ⇌ CO(2) + 4-methyl-2-oxopentanoate  (intracellular)
   Genes: METOK_RS04070

23. L-Valine:NAD+ oxidoreductase(deaminating), EC 1.4.1.23, 1.4.1.9
   H(+) + NADH(2-) + NH4(+) + 3-methyl-2-oxobutanoate ⇌ L-valine zwitterion + H2O + NAD(+)  (intracellular)
   Genes: ilvE

24. L-Isoleucine:NAD+ oxidoreductase(deaminating), EC 1.4.1.9
   H2O + L-isoleucine zwitterion + NAD(+) ⇌ H(+) + NADH(2-) + NH4(+) + (S)-3-methyl-2-oxovalerate  (intracellular)
   Genes: ilvE

Genes: ilvE, MetaCyc_GHB9_876_MONOMER, METOK_RS07425, MetaCyc_GHB9_660_MONOMER, MetaCyc_GHB9_1393_MONOMER, MetaCyc_GHB9_1501_MONOMER, METOK_RS00595, leuC, METOK_RS04070, ilvC, MetaCyc_GHB9_62_MONOMER, MetaCyc_GHB9_827_MONOMER, METOK_RS06885, ilvD, MetaCyc_GHB9_285_MONOMER, METOK_RS01215, ilvN, METOK_RS08175, MetaCyc_GHB9_248_MONOMER, MetaCyc_GHB9_249_MONOMER, MetaCyc_GHB9_1654_MONOMER, MetaCyc_GHB9_121_MONOMER, MetaCyc_GHB9_240_MONOMER, MetaCyc_GHB9_577_MONOMER